Pathway: Homologous recombination - Escherichia coli K-12 W3110
KEGG pathway ecj03440
Organism: Escherichia coli K-12 W3110 (Prokaryotes > Bacteria > Enterobacteria > Escherichia)
The steps and any description are KEGG's general ones. This genome's genes are matched to them by orthology.
Class: Genetic Information Processing > Replication and repair

[Genes]
  recJ (JW2860): ssDNA exonuclease, 5' --> 3'-specific [K07462; EC 3.1.-.-]
  ssb (JW4020): Single-stranded DNA-binding protein [K03111]
  recF (JW3677): gap repair protein [K03629]
  recO (JW2549): gap repair protein [K03584]
  recR (JW0461): gap repair protein [K06187]
  recA (JW2669): DNA strand exchange and recombination protein with protease and nuclease activity [K03553]
  polA (JW3835): fused DNA polymerase I 5'->3' exonuclease, 3'->5' polymerase and 3'->5' exonuclease [K02335; EC 2.7.7.7]
  ruvA (JW1850): component of RuvABC resolvasome, regulatory subunit [K03550]
  ruvB (JW1849): ATP-dependent DNA helicase, component of RuvABC resolvasome [K03551; EC 5.6.2.4]
  ruvC (JW1852): component of RuvABC resolvasome, endonuclease [K01159; EC 3.1.21.10]
  recG (JW3627): ATP-dependent DNA helicase [K03655; EC 5.6.2.4]
  recB (JW2788): exonuclease V (RecBCD complex), beta subunit [K03582; EC 3.1.11.5]
  recC (JW2790): exonuclease V (RecBCD complex), gamma chain [K03583; EC 3.1.11.5]
  recD (JW2787): exonuclease V (RecBCD complex), alpha chain [K03581; EC 3.1.11.5]
  dnaE (JW0179): DNA polymerase III alpha subunit [K02337; EC 2.7.7.7]
  dnaN (JW3678): DNA polymerase III, beta subunit [K02338; EC 2.7.7.7]
  dnaX (JW0459): DNA polymerase III/DNA elongation factor III, tau and gamma subunits [K02343; EC 2.7.7.7]
  holA (JW0635): DNA polymerase III, delta subunit [K02340; EC 2.7.7.7]
  holB (JW1085): DNA polymerase III, delta prime subunit [K02341; EC 2.7.7.7]
  dnaQ (JW0205): DNA polymerase III epsilon subunit [K02342; EC 2.7.7.7]
  holE (JW1831): DNA polymerase III, theta subunit [K02345; EC 2.7.7.7]
  holC (JW4216): DNA polymerase III, chi subunit [K02339; EC 2.7.7.7]
  holD (JW4334): DNA polymerase III, psi subunit [K02344; EC 2.7.7.7]
  priA (JW3906): primosome factor n' [K04066; EC 5.6.2.4]
  priB (JW4159): primosomal protein N [K02686]
  priC (JW0456): primosomal replication protein N'' [K04067]
  dnaT (JW4326): DNA biosynthesis protein [K02317]
